Pathway: Acarbose and validamycin biosynthesis - Salmonella enterica subsp. enterica serovar Enteritidis EC20090531
KEGG pathway senq00525
Organism: Salmonella enterica subsp. enterica serovar Enteritidis EC20090531 (Prokaryotes > Bacteria > Enterobacteria > Salmonella)
The steps and any description are KEGG's general ones. This genome's genes are matched to them by orthology.
Class: Metabolism > Biosynthesis of other secondary metabolites

## Reactions
D-Glucose 1-phosphate => dTDP-glucose. dTTP + D-Glucose 1-phosphate <=> Diphosphate + dTDP-glucose (R02328, EC 2.7.7.24). Catalysed by glucose-1-phosphate thymidylyltransferase: AU40_11835.
dTDP-glucose => dTDP-4-oxo-6-deoxy-D-glucose. dTDP-glucose <=> dTDP-4-oxo-6-deoxy-D-glucose + H2O (R06513, EC 4.2.1.46). Catalysed by dTDP-glucose 4,6-dehydratase: AU40_11845, AU40_21455.
